SRR9274663.asm1 (Gibbons-Lab/2021_microbiome_course_data): Nucleotides
Organism: an organism or community that the file does not name
7 reactions and 6 genes.
The model file names no subsystems; reactions are grouped by the subsystem or pathway that their identifiers have in BiGG, VMH, KEGG or MetaCyc, so a group may be only a fragment of its pathway.

reaction | equation | compartment | EC | gene rule | PMID
ADKd: Adenylate kinase (d form) | DAMP + DATP <-> 2 DADP | cytosol | - | k141_129_39 | -
BPNT2: 3'-Phospho-5'-adenylyl sulfate 3'-phosphohydrolase | H2O + 3'-Phosphoadenylyl sulfate -> Adenosine 5'-phosphosulfate + Phosphate | cytosol | 3.1.3.7 | k141_10_8 | -
CPK1: Adenylate kinase | CMP + CTP <-> 2 CDP | cytosol | - | k141_129_39 | -
CYTK2_1: Adenylate kinase | CTP + DCMP <-> CDP + DCDP | cytosol | - | k141_129_39 | -
NDP8: Nucleoside-diphosphatase (dUDP) | DUDP + H2O -> DUMP + H+ + Phosphate | cytosol | 3.6.1.23 | k141_61_65 | -
NDPK10: Nucleoside-diphosphate kinase (ATP dIDP) | ATP + DIDP; 2'-deoxyinosine-5'-diphosphate(3-) <-> ADP + DITP(4-) | cytosol | 2.7.4.6 | k141_129_39 | -
SADT: Sulfate adenylyltransferase | ATP + H+ + Sulfate -> Adenosine 5'-phosphosulfate + Diphosphate | cytosol | 2.7.7.4 | k141_10_6 or (k141_10_4 and k141_10_5) | -